Pathway: Mycolic acid biosynthesis - Acidovorax sp. DW039
KEGG pathway aciq00074
Organism: Acidovorax sp. DW039 (Prokaryotes > Bacteria > Betaproteobacteria > Acidovorax)
Genes are placed on KEGG's reference pathway by orthology. The organism may not use every step.
Class: Metabolism > Lipid metabolism

[Reactions]
- Acetyl-CoA => Malonyl-CoA. ATP + Acetyl-CoA + HCO3- <=> ADP + Orthophosphate + Malonyl-CoA (R00742, EC 6.4.1.2). Catalysed by acetyl-CoA/propionyl-CoA/long-chain acyl-CoA carboxylase, biotin carboxylase, biotin carboxyl carrier protein: ACDW_15330.
- Malonyl-CoA + Acyl-carrier protein => Malonyl-[acyl-carrier protein]. Malonyl-CoA + Acyl-carrier protein <=> CoA + Malonyl-[acyl-carrier protein] (R01626, EC 2.3.1.39). Catalysed by [acyl-carrier-protein] S-malonyltransferase: fabD (ACDW_33600).
- Very-long-chain acyl-CoA => Very-long-chain alpha-carboxyacyl-CoA. ATP + Very-long-chain acyl-CoA + HCO3- <=> ADP + Orthophosphate + Very-long-chain alpha-carboxyacyl-CoA (R13256, EC 6.4.1.-). Catalysed by acetyl-CoA/propionyl-CoA/long-chain acyl-CoA carboxylase, biotin carboxylase, biotin carboxyl carrier protein: ACDW_15330.
- Apo-[acyl-carrier protein] => Acyl-carrier protein. CoA + Apo-[acyl-carrier protein] <=> Adenosine 3',5'-bisphosphate + Acyl-carrier protein (R01625, EC 2.7.8.7). Catalysed by holo-[acyl-carrier protein] synthase: ACDW_33440.

[Other genes on the map]
- acpP (ACDW_33580): (GenBank) acyl carrier protein [K02078]
